Arnold2014_M_Cntl (HAHerrmann/FluxSamplingCol0Fum2): maintenance
Organism: Arabidopsis thaliana
3 reactions.

1. Maintenance
   ATP + H2O, water => ADP + Orthophosphate + H+, proton  (cytosol)

2. Maintenance
   H2O, water + ATP => H+, proton + Orthophosphate + ADP  (chloroplast)

3. Maintenance
   ATP + H2O, water => H+, proton + Orthophosphate + ADP  (mitochondrion)